# Pantothenate and CoA biosynthesis - Cupriavidus sp. DF5525
KEGG pathway cupd00770
Organism: Cupriavidus sp. DF5525 (Prokaryotes > Bacteria > Betaproteobacteria > Cupriavidus)
Derived from the reference map by orthology, which does not show that the pathway is active here.
Only part of this genome's gene assignments is listed here.
Class: Metabolism > Metabolism of cofactors and vitamins

[Reactions]
- Pantetheine 4'-phosphate <=> Dephospho-CoA. ATP + Pantetheine 4'-phosphate <=> Diphosphate + Dephospho-CoA (R03035, EC 2.7.7.3). Catalysed by pantetheine-phosphate adenylyltransferase: coaD (ABNX08_001705).
- L-Aspartate => beta-Alanine. L-Aspartate <=> beta-Alanine + CO2 (R00489, EC 4.1.1.11). Catalysed by aspartate 1-decarboxylase: panD (ABNX08_018210).
- (R)-Pantoate + beta-Alanine => Pantothenate. ATP + (R)-Pantoate + beta-Alanine <=> AMP + Diphosphate + Pantothenate (R02473, EC 6.3.2.1). Catalysed by pantoate--beta-alanine ligase: panC (ABNX08_017360).
- Pyruvate => (S)-2-Acetolactate. (S)-2-Acetolactate + CO2 <=> 2 Pyruvate (R00226, EC 2.2.1.6). Catalysed by acetolactate synthase I/III small subunit: ilvN (ABNX08_004905).
